A KEGG organism pathway
Organism: Rhodococcus sp. JVH1 (Prokaryotes > Bacteria > Actinomycetota > Rhodococcus)
Genes are placed on KEGG's reference pathway by orthology. The organism may not use every step.
Only part of this genome's gene assignments is listed here.

Genes:
  JVH1_17245: isopenicillin-N N-acyltransferase like protein [K19200]

This pathway is Penicillin and cephalosporin biosynthesis - Rhodococcus sp. JVH1.
KEGG pathway rhoj00311
Class: Metabolism > Biosynthesis of other secondary metabolites
